Vitamin B6 metabolism in Bacillus cereus LCT BC244
Subsystem of AGORA2 Bacillus cereus LCT BC244, a genome-scale metabolic model of Bacillus cereus LCT BC244, version 2.01. It holds 10 reactions and 13 genes.

- D-Erythrose 4-phosphate + Water + Nicotinamide adenine dinucleotide <=> 4-Phospho-D-erythronate + 2 proton + Nicotinamide adenine dinucleotide - reduced in the cytosol. Erythrose 4-phosphate dehydrogenase (EC 1.2.1.72), encoded by 1163722.3.4471.peg.
- 4-Phospho-D-erythronate + Nicotinamide adenine dinucleotide <=> proton + Nicotinamide adenine dinucleotide - reduced + 2-Oxo-3-hydroxy-4-phosphobutanoate in the cytosol. Erythronate 4-phosphate (4per) dehydrogenase (EC 1.1.1.290), encoded by 1163722.3.1660_4.peg.
- L-glutamate + 2-Oxo-3-hydroxy-4-phosphobutanoate <=> 2-Oxoglutarate + O-Phospho-4-hydroxy-L-threonine in the cytosol. O-Phospho-4-hydroxy-L-threonine:2-oxoglutarate aminotransferase (EC 2.6.1.52), encoded by 1163722.3.1659.peg.
- Water + O-Phospho-4-hydroxy-L-threonine => 4-Hydroxy-L-threonine + hydrogenphosphate in the cytosol. 4-Hydroxy-L-threonine synthase (EC 4.2.3.1), encoded by UWI_RS0114630 or WP_000276456.1.
- Glyceraldehyde 3-phosphate + L-glutamine + D-ribulose 5-phosphate(2-) => L-glutamate + 3 Water + proton + hydrogenphosphate + Pyridoxal 5-phosphate in the cytosol. Pyridoxine biosynthesis glutamine amidotransferase (EC 2.4.2.-), encoded by UWI_RS0121005 or UWI_RS0121010.
- ATP + Pyridoxamine => ADP + proton + Pyridoxamine 5-phosphate in the cytosol. Pyridoxamine Kinase (EC 2.7.1.35), encoded by WP_000345500.1 or WP_000612675.1 or UWI_RS0102040 or UWI_RS0114625.
- Water + O2 + Pyridoxamine 5-phosphate => Hydrogen peroxide + Ammonium + Pyridoxal 5-phosphate in the cytosol. Pyridoxamine 5-Phosphate Oxidase (EC 1.4.3.5), encoded by UWI_RS0101570.
- ATP + Pyridoxal => ADP + proton + Pyridoxal 5-phosphate in the cytosol. Pyridoxal Kinase (EC 2.7.1.35), encoded by 1163722.3.4170_12.peg.
- ATP + Pyridoxine => ADP + proton + Pyridoxine 5-phosphate in the cytosol. Pyridoxine Kinase (EC 2.7.1.35), encoded by WP_000345500.1 or WP_000612675.1 or UWI_RS0114625 or UWI_RS0102040.
- Nicotinamide adenine dinucleotide + Pyridoxine 5-phosphate => proton + Nicotinamide adenine dinucleotide - reduced + Pyridoxal 5-phosphate in the cytosol. pyridoxine 5-phosphate oxidase (anaerboic (EC 1.4.3.5), no gene assigned.

Genes: UWI_RS0114630, WP_000276456.1, 1163722.3.4471.peg, 1163722.3.1659.peg, 1163722.3.1660_4.peg, UWI_RS0121005, UWI_RS0121010, UWI_RS0101570, WP_000345500.1, WP_000612675.1, UWI_RS0102040, UWI_RS0114625, 1163722.3.4170_12.peg